Riboflavin metabolism in Sulfolobus acidocaldarius N8
Subsystem of Path2Models BMID000000142097, a genome-scale metabolic model of Sulfolobus acidocaldarius N8. It holds 10 reactions and 8 genes.
The model assigns no subsystems; reactions are grouped by the KEGG pathway of their KEGG reaction, so a group may be only a fragment of its pathway. Arrows are two-way because the pipeline did not curate directions.

1. CTP:riboflavin 5'-phosphotransferase, EC 2.7.1.161
   H(+) + CDP + flavin mononucleotide ⇌ riboflavin + CTP(3-)  (intracellular)
   Genes: SACN8_RS06365

2. 6,7-Dimethyl-8-(1-D-ribityl)lumazine:6,7-dimethyl-8-(1-D-ribityl)lumazine 2,3-butanediyltransferase, EC 2.5.1.9
   H(+) + riboflavin + 5-amino-6-(D-ribitylamino)uracil ⇌ H(+) + 2 6,7-dimethyl-8-(1-D-ribityl)lumazine  (intracellular)
   Genes: ribC

3. 5-amino-6-(D-ribitylamino)uracil butanedionetransferase, EC 2.5.1.78, 2.5.1.9
   H(+) + 6,7-dimethyl-8-(1-D-ribityl)lumazine + 2 H2O + phosphate ⇌ H(+) + 1-deoxy-L-glycero-tetrulose 4-phosphate + 5-amino-6-(D-ribitylamino)uracil  (intracellular)
   Genes: ribH

4. D-ribulose 5-phosphate formate-lyase (L-3,4-dihydroxybutan-2-one 4-phosphate-forming), EC 4.1.99.12
   H(+) + 1-deoxy-L-glycero-tetrulose 4-phosphate + formate ⇌ D-ribulose 5-phosphate(2-)  (intracellular)
   Genes: SACN8_RS03935

5. ATP:riboflavin 5'-phosphotransferase, EC 2.7.1.26
   H(+) + flavin mononucleotide + ADP ⇌ riboflavin + ATP  (intracellular)
   Genes: SACN8_RS06365

6. 2,5-diamino-6-(5-phospho-D-ribitylamino)pyrimidin-4(3H)-one:NAD+ 1'-oxidoreductase, EC 1.1.1.302
   H(+) + NADH(2-) + 2,5-diamino-4-hydroxy-6-(5-phosphonatoribosylamino)pyrimidine(3-) ⇌ 2,5-diamino-6-(1-D-ribitylamino)pyrimidin-4(3H)-one 5'-phosphate + NAD(+)  (intracellular)
   Genes: SACN8_RS10250

7. 2,5-diamino-6-(5-phospho-D-ribitylamino)pyrimidin-4(3H)-one:NADP+ 1'-oxidoreductase, EC 1.1.1.302
   H(+) + NADPH + 2,5-diamino-4-hydroxy-6-(5-phosphonatoribosylamino)pyrimidine(3-) ⇌ 2,5-diamino-6-(1-D-ribitylamino)pyrimidin-4(3H)-one 5'-phosphate + NADP(+)  (intracellular)
   Genes: SACN8_RS10250

8. R09083, EC 1.14.99.40
   5,6-dimethylbenzimidazole + H2O + D-erythrose 4-phosphate(2-) ⇌ FMNH2 + dioxygen  (intracellular)
   Genes: bluB

9. GTP 8,9-hydrolase (phosphate-forming), EC 3.5.4.29
   3 H2O + GTP ⇌ 2 H(+) + 2-amino-5-formylamino-6-(1-D-ribosylamino)pyrimidin-4(3H)-one 5'-phosphate + 2 phosphate  (intracellular)
   Genes: SACN8_RS03920

10. ATP:FMN adenylyltransferase, EC 2.7.7.2
   H(+) + ATP + flavin mononucleotide ⇌ diphosphate(3-) + FAD  (intracellular)
   Genes: SACN8_RS06370

Genes: SACN8_RS03935, ribH, ribC, SACN8_RS06365, SACN8_RS10250, bluB, SACN8_RS03920, SACN8_RS06370